One subsystem of Arabidopsis (sysbiolux/ISB705MetabolicNetworkModeling), a genome-scale metabolic model of Arabidopsis thaliana: 3 reactions and 4 genes.
The model file names no subsystems; reactions are grouped by the subsystem or pathway that their identifiers have in BiGG, VMH, KEGG or MetaCyc, so a group may be only a fragment of its pathway.

- H2O + Glycan ⇌ Glycan + N-Acetyl-D-galactosamine in the cytoplasm. leucocyanidin,2-oxoglutarate:oxygen oxidoreductase, encoded by HEXO2 [AT1G05590] or HEXO1 [AT3G55260].
- H2O + Glycan ⇌ alpha-D-Galactose + Glycan in the cytoplasm. leucocyanidin,2-oxoglutarate:oxygen oxidoreductase, encoded by AT3G56310.
- GDP-L-fucose + Glycan ⇌ GDP + Glycan in the cytoplasm. leucocyanidin,2-oxoglutarate:oxygen oxidoreductase, encoded by FT1 [AT2G03220].

Genes: AT3G56310, HEXO2, HEXO1, FT1

Subsystem: Glycosphingolipid biosynthesis - globo series